One subsystem of output_orthofinder_from_HS (PaulineGHG/aucomana), a genome-scale metabolic model of an organism or community that the file does not name: 5 reactions and 12 genes.

1. propionate kinase
   ATP + acetate <=> ADP + acetyl phosphate  (cytosol)
   Genes: (ECIAI1_3264) or (ECIAI1_2371)

2. phosphate acetyltransferase
   phosphate + acetyl-CoA <=> acetyl phosphate + CoA  (cytosol)
   Genes: (ECIAI1_2372) or (ECIAI1_2506) or (ECIAI1_2591)

3. alcohol dehydrogenase, iron-containing
   ethanol + NAD+ <=> acetaldehyde + NADH + H+  (cytosol)
   Genes: (ECIAI1_0357) or (ECIAI1_0584) or (ECIAI1_1259) or (ECIAI1_3757)

4. acetaldehyde dehydrogenase
   acetaldehyde + CoA + NAD+ <=> acetyl-CoA + NADH + H+  (cytosol)
   Genes: (ECIAI1_0352) or (ECIAI1_1259)

5. ethanolamine ammonia-lyase
   ethanolamine => acetaldehyde + ammonium  (cytosol)
   Genes: (ECIAI1_2498) or (ECIAI1_2497)

Genes: ECIAI1_0352, ECIAI1_1259, ECIAI1_3264, ECIAI1_2371, ECIAI1_0357, ECIAI1_0584, ECIAI1_3757, ECIAI1_2498, ECIAI1_2497, ECIAI1_2372, ECIAI1_2506, ECIAI1_2591

Subsystem: ethanolamine utilization